miBC2022_Adlercreutzia_aquisgranensis_DSM108611-draft (thh32/MiMiC2): long chain fatty acid ester synthesis (engineered)
Organism: an organism or community that the file does not name
34 reactions and 3 genes.

- Pyruvate + H+ + TPP -> CO2 + 2-Hydroxyethyl-ThPP in the cytosol. pyruvate:thiamin diphosphate acetaldehydetransferase (decarboxylating) (EC 2.2.1.6, 4.1.3.18), encoded by NODE_10_length_132925_cov_366.674018_77202_78917 or NODE_9_length_137209_cov_376.692982_128484_130061. KEGG R00014; MetaNetX MNXR102428.
- ATP + CoA + Butyrate -> H+ + AMP + PPi + Butyryl-CoA in the cytosol. Butanoate:CoA ligase (AMP-forming) (EC 6.2.1.3), encoded by NODE_2_length_231501_cov_405.541759_181811_183469. KEGG R01176; MetaNetX MNXR106852.
- ATP + CoA + Palmitate -> H+ + AMP + PPi + Palmitoyl-CoA in the cytosol. Palmitate:CoA ligase (AMP-forming) (EC 6.2.1.3), encoded by NODE_2_length_231501_cov_405.541759_181811_183469. KEGG R01280; MetaNetX MNXR99153.
- ATP + CoA + fa1 -> AMP + PPi + fa1coa in the cytosol. FACOAL140(ISO) (EC 6.2.1.3), encoded by NODE_2_length_231501_cov_405.541759_181811_183469.
- ATP + CoA + fa4 -> AMP + PPi + fa4coa in the cytosol. FACOAL150(anteiso) (EC 6.2.1.3), encoded by NODE_2_length_231501_cov_405.541759_181811_183469.
- ATP + CoA + fa3 -> AMP + PPi + fa3coa in the cytosol. FACOAL150(ISO) (EC 6.2.1.3), encoded by NODE_2_length_231501_cov_405.541759_181811_183469.
- ATP + CoA + fa6 -> AMP + PPi + fa6coa in the cytosol. FACOAL160(ISO) (EC 6.2.1.3), encoded by NODE_2_length_231501_cov_405.541759_181811_183469.
- ATP + CoA + fa12 -> AMP + PPi + fa12coa in the cytosol. FACOAL170(anteiso) (EC 6.2.1.3), encoded by NODE_2_length_231501_cov_405.541759_181811_183469.
- ATP + CoA + fa11 -> AMP + PPi + fa11coa in the cytosol. FACOAL170(ISO) (EC 6.2.1.3), encoded by NODE_2_length_231501_cov_405.541759_181811_183469.
- ATP + CoA + Myristic acid -> H+ + AMP + PPi + Myristoyl-CoA in the cytosol. acyl-coenzyme A ligase (EC 6.2.1.3), encoded by NODE_2_length_231501_cov_405.541759_181811_183469.
- ATP [cytosol] + CoA [cytosol] + H+ [extracellular space] + Decanoate [extracellular space] -> 2 H+ [cytosol] + AMP [cytosol] + PPi [cytosol] + Decanoyl-CoA [cytosol]. fatty-acid-CoA ligase (decanoate transport via vectoral Co-A coupling) (EC 6.2.1.3), encoded by NODE_2_length_231501_cov_405.541759_181811_183469.
- ATP [cytosol] + CoA [cytosol] + H+ [extracellular space] + ddca [extracellular space] -> 2 H+ [cytosol] + AMP [cytosol] + PPi [cytosol] + Lauroyl-CoA [cytosol]. fatty-acid-CoA ligase (dodecanoate transport via vectoral Co-A coupling) (EC 6.2.1.3), encoded by NODE_2_length_231501_cov_405.541759_181811_183469.
- ATP [cytosol] + CoA [cytosol] + H+ [extracellular space] + Myristic acid [extracellular space] -> 2 H+ [cytosol] + AMP [cytosol] + PPi [cytosol] + Myristoyl-CoA [cytosol]. fatty-acid-CoA ligase (tetradecanoate transport via vectoral Co-A coupling) (EC 6.2.1.3), encoded by NODE_2_length_231501_cov_405.541759_181811_183469.
- ATP [cytosol] + CoA [cytosol] + H+ [extracellular space] + tetradecenoate [extracellular space] -> H+ [cytosol] + AMP [cytosol] + PPi [cytosol] + Tetradecenoyl-CoA [cytosol]. fatty-acid-CoA ligase (tetradecenoate transport via vectoral Co-A coupling) (EC 6.2.1.3), encoded by NODE_2_length_231501_cov_405.541759_181811_183469.
- ATP [cytosol] + CoA [cytosol] + H+ [extracellular space] + Palmitate [extracellular space] -> 2 H+ [cytosol] + AMP [cytosol] + PPi [cytosol] + Palmitoyl-CoA [cytosol]. fatty-acid-CoA ligase (hexadecanoate transport via vectoral Co-A coupling) (EC 6.2.1.3), encoded by NODE_2_length_231501_cov_405.541759_181811_183469.
- ATP [cytosol] + CoA [cytosol] + H+ [extracellular space] + hexadecenoate [extracellular space] -> H+ [cytosol] + AMP [cytosol] + PPi [cytosol] + Hexadecenoyl-CoA [cytosol]. fatty-acid-CoA ligase (hexadecenoate transport via vectoral Co-A coupling) (EC 6.2.1.3), encoded by NODE_2_length_231501_cov_405.541759_181811_183469.
- ATP [cytosol] + CoA [cytosol] + H+ [extracellular space] + ocdca [extracellular space] -> 2 H+ [cytosol] + AMP [cytosol] + PPi [cytosol] + strcoa [cytosol]. fatty-acid-CoA ligase (octadecanoate transport via vectoral Co-A coupling) (EC 6.2.1.3), encoded by NODE_2_length_231501_cov_405.541759_181811_183469.
- ATP [cytosol] + CoA [cytosol] + H+ [extracellular space] + octadecenoate [extracellular space] -> H+ [cytosol] + AMP [cytosol] + PPi [cytosol] + Octadecenoyl-CoA [cytosol]. fatty-acid-CoA ligase (octadecenoate transport via vectoral Co-A coupling) (EC 6.2.1.3), encoded by NODE_2_length_231501_cov_405.541759_181811_183469.
- ATP [cytosol] + CoA [cytosol] + H+ [extracellular space] + Hexanoate [extracellular space] -> 2 H+ [cytosol] + AMP [cytosol] + PPi [cytosol] + Hexanoyl-CoA [cytosol]. fatty-acid-CoA ligase (hexanoate transport via vectoral Co-A coupling) (EC 6.2.1.3), encoded by NODE_2_length_231501_cov_405.541759_181811_183469.
- ATP [cytosol] + CoA [cytosol] + H+ [extracellular space] + octanoate [extracellular space] -> 2 H+ [cytosol] + AMP [cytosol] + PPi [cytosol] + Octanoyl-CoA [cytosol]. fatty-acid-CoA ligase (octanoate transport via vectoral Co-A coupling) (EC 6.2.1.3), encoded by NODE_2_length_231501_cov_405.541759_181811_183469.
- ATP + CoA + octanoate -> H+ + AMP + PPi + Octanoyl-CoA in the cytosol. octanoyl-CoA ligase (EC 6.2.1.3), encoded by NODE_2_length_231501_cov_405.541759_181811_183469. MetaNetX MNXR99205.
- ATP + CoA + octadecynoate -> AMP + PPi + Octadecynoyl-CoA in the cytosol. fatty-acid--CoA ligase (octadecynoate) (EC 6.2.1.3), encoded by NODE_2_length_231501_cov_405.541759_181811_183469.
- ATP + CoA + ocdca -> H+ + AMP + PPi + strcoa in the cytosol. acyl-coenzyme A ligase (EC 6.2.1.3), encoded by NODE_2_length_231501_cov_405.541759_181811_183469. MetaNetX MNXR99164.
- ATP + CoA + ddca -> H+ + AMP + PPi + Lauroyl-CoA in the cytosol. acyl-coenzyme A ligase (EC 6.2.1.3), encoded by NODE_2_length_231501_cov_405.541759_181811_183469. MetaNetX MNXR120051.
- ATP + CoA + Decanoate -> H+ + AMP + PPi + Decanoyl-CoA in the cytosol. fatty-acid--CoA ligase (decanoate), peroxisomal (EC 6.2.1.3), encoded by NODE_2_length_231501_cov_405.541759_181811_183469. MetaNetX MNXR118203.
- ATP + CoA + Fatty acid (Iso-C16:1) <-> H+ + AMP + PPi + Iso-C16:1 CoA in the cytosol. fatty-acid--CoA ligase (Iso-C16:1) (EC 6.2.1.3), encoded by NODE_2_length_231501_cov_405.541759_181811_183469.
- ATP + CoA + Fatty acid (Anteiso-C17:1) <-> H+ + AMP + PPi + Anteiso-C17:1 CoA in the cytosol. fatty-acid--CoA ligase (anteiso-C17:1) (EC 6.2.1.3), encoded by NODE_2_length_231501_cov_405.541759_181811_183469.
- ATP + CoA + Fatty acid (Iso-C17:1) <-> H+ + AMP + PPi + Iso-C17:1 CoA in the cytosol. fatty-acid--CoA ligase (Iso-C17:1) (EC 6.2.1.3), encoded by NODE_2_length_231501_cov_405.541759_181811_183469.
- ATP + CoA + fa1 -> AMP + PPi + Iso-C14:0 CoA in the cytosol. fatty-acid--CoA ligase (Iso-C14:0) (EC 6.2.1.3), encoded by NODE_2_length_231501_cov_405.541759_181811_183469.
- ATP + CoA + fa4 -> AMP + PPi + Anteiso-C15:0 CoA in the cytosol. fatty-acid--CoA ligase (anteiso-C15:0) (EC 6.2.1.3), encoded by NODE_2_length_231501_cov_405.541759_181811_183469.
- ATP + CoA + fa3 -> AMP + PPi + Iso-C15:0 CoA in the cytosol. fatty-acid--CoA ligase (Iso-C15:0) (EC 6.2.1.3), encoded by NODE_2_length_231501_cov_405.541759_181811_183469.
- ATP + CoA + fa6 -> AMP + PPi + Iso-C16:0 CoA in the cytosol. fatty-acid--CoA ligase (Iso-C16:0) (EC 6.2.1.3), encoded by NODE_2_length_231501_cov_405.541759_181811_183469.
- ATP + CoA + fa11 -> AMP + PPi + Iso-C17:0 CoA in the cytosol. fatty-acid--CoA ligase (Iso-C17:0) (EC 6.2.1.3), encoded by NODE_2_length_231501_cov_405.541759_181811_183469.
- ATP + CoA + Oleate -> H+ + AMP + PPi + cis-octadec-9-enoyl-coa in the cytosol. acyl coa transferase (c18:1(c9)) (EC 6.2.1.3), encoded by NODE_2_length_231501_cov_405.541759_181811_183469. MetaNetX MNXR122919.

Genes: NODE_10_length_132925_cov_366.674018_77202_78917, NODE_9_length_137209_cov_376.692982_128484_130061, NODE_2_length_231501_cov_405.541759_181811_183469